Cardiolipin Biosynthesis CL(14:0/20:2(11Z,14Z)/20:5(5Z,8Z,11Z,14Z,17Z)/14:0) (PW203495)

Organism: Homo sapiens
Category: Metabolic

Summary:
Cardiolipin (CL) is an important component of the inner mitochondrial membrane where it constitutes about 20% of the total lipid composition. It is essential for the optimal function of numerous enzymes that are involved in mitochondrial energy metabolism (Wikipedia). Cardiolipin biosynthesis occurs mainly in the mitochondria, but there also exists an alternative synthesis route for CDP-diacylglycerol that takes place in the endoplasmic reticulum. This second route may supplement this pathway. All membrane-localized enzymes are coloured dark green in the image. First, dihydroxyacetone phosphate (or glycerone phosphate) from glycolysis is used by the cytosolic enzyme glycerol-3-phosphate dehydrogenase [NAD(+)] to synthesize sn-glycerol 3-phosphate. Second, the mitochondrial outer membrane enzyme glycerol-3-phosphate acyltransferase esterifies an acyl-group to the sn-1 position of sn-glycerol 3-phosphate to form 1-acyl-sn-glycerol 3-phosphate (lysophosphatidic acid or LPA). Third, the enzyme 1-acyl-sn-glycerol-3-phosphate acyltransferase converts LPA into phosphatidic acid (PA or 1,2-diacyl-sn-glycerol 3-phosphate) by esterifying an acyl-group to the sn-2 position of the glycerol backbone. PA is then transferred to the inner mitochondrial membrane to continue cardiolipin synthesis. Fourth, magnesium-dependent phosphatidate cytidylyltransferase catalyzes the conversion of PA into CDP-diacylglycerol. Fifth, CDP-diacylglycerol--glycerol-3-phosphate 3-phosphatidyltransferase synthesizes phosphatidylglycerophosphate (PGP). Sixth, phosphatidylglycerophosphatase and protein-tyrosine phosphatase dephosphorylates PGP to form phosphatidylglycerol (PG). Last, cardiolipin synthase catalyzes the synthesis of cardiolipin by transferring a phosphatidyl group from a second CDP-diacylglycerol to PG. It requires a divalent metal cation cofactor.

Reactions among these elements:
1. Dihydroxyacetone phosphate + NADH => Glycerol 3-phosphate + NAD; catalysed by Glycerol-3-phosphate dehydrogenase [NAD(+)], cytoplasmic (GPD1)
2. Tetradecanoyl-CoA  + Glycerol 3-phosphate => Coenzyme A + LysoPA(14:0/0:0); catalysed by Glycerol-3-phosphate acyltransferase (GPAM), glycerol-3-phosphate acyltransferase
3. LysoPA(14:0/0:0) + Eicosadienoyl-CoA => Coenzyme A + PA(14:0/20:2(11Z,14Z)); catalysed by 1-Acyl-sn-glycerol-3-phosphate acyltransferase epsilon

Proteins:
Glycerol-3-phosphate dehydrogenase [NAD(+)], cytoplasmic (GPD1, P21695); 1-Acyl-sn-glycerol-3-phosphate acyltransferase epsilon (AGPAT5, Q9NUQ2); Phosphatidate cytidylyltransferase 2 (CDS2, O95674); CDP-diacylglycerol--glycerol-3-phosphate 3-phosphatidyltransferase, mitochondrial (PGS1, Q32NB8); Phosphatidylglycerophosphatase and protein-tyrosine phosphatase 1 (PTPMT1, Q8WUK0); Cardiolipin synthase (CRLS1, Q9UJA2); Glycerol-3-phosphate acyltransferase

Genes in the diagram:
GPAM

Metabolites:
Coenzyme A; Cytidine monophosphate; Cytidine triphosphate; Dihydroxyacetone phosphate; Eicosadienoyl-CoA; Glycerol 3-phosphate; Hydrogen Ion; LysoPA(14:0/0:0); NAD; NADH; PA(14:0/20:2(11Z,14Z)); PG(16:0/16:0); Phosphate; Pyrophosphate; Tetradecanoyl-CoA ; Water

References:
PMID 16678169, PMID 21173190, PMID 22409430, PMID 16460752